EMBL GEMs Prevotella bryantii B14: Amino Acid Metabolism
Organism: Prevotella bryantii B14
7 reactions and 6 genes.
The model file names no subsystems; reactions are grouped by the subsystem or pathway that their identifiers have in BiGG, VMH, KEGG or MetaCyc, so a group may be only a fragment of its pathway.

1. Carboxyspermidine dehydrogenase (CSPMDDH), EC 1.5.1.43
   L-Aspartate 4-semialdehyde + H+ + NADPH + Putrescine → H2O + NADP+ + Carboxyspermidine  (cytosol)
   Genes: WP_006283053.1

2. Carboxynorspermidine decarboxylase (CSPMDDC), EC 4.1.1.96
   H+ + Carboxyspermidine → CO2 + Spermidine  (cytosol)
   Genes: WP_027453382.1

3. LL-diaminopimelate aminotransferase (LDAPAT), EC 2.6.1.83
   LL-2,6-Diaminoheptanedioate + 2-Oxoglutarate → L-Glutamate + H+ + H2O + 2,3,4,5-Tetrahydrodipicolinate  (cytosol)
   Genes: WP_006281331.1

4. Phenylacetate-CoA ligase (hydroxyphenylacetate) (PACCOAL2), EC 6.2.1.-
   ATP + CoA + 4-Hydroxyphenylacetate → AMP + Diphosphate + 4 Hydroxyphenylacetyl CoA C29H42N7O18P3S  (cytosol)
   Genes: WP_006281978.1

5. Phenylacetate-CoA ligase (indoleacetate) (PACCOAL3)
   ATP + CoA + Indole 3 acetate → AMP + Diphosphate + S-2-(indol-3-yl)acetyl-CoA  (cytosol)
   Genes: WP_006281978.1

6. Pyridoxal-5-phosphate synthase (PLPS)
   Glyceraldehyde 3-phosphate + L-Glutamine + Alpha-D-Ribose 5-phosphate → L-Glutamate + H+ + 3 H2O + Phosphate + Pyridoxal 5'-phosphate  (cytosol)
   Genes: WP_006281086.1 and WP_006281087.1

7. Phosphoserine:homoserine phosphotransferase (STPT1)
   L-Homoserine + O-Phospho-L-serine → O-Phospho-L-homoserine + L-Serine  (cytosol)